Path2Models BMID000000140238: Tropane, piperidine and pyridine alkaloid biosynthesis
Organism: Edwardsiella ictaluri (strain 93-146)
3 reactions and 9 genes.
The model assigns no subsystems; reactions are grouped by the KEGG pathway of their KEGG reaction, so a group may be only a fragment of its pathway. Arrows are two-way because the pipeline did not curate directions.

- H(+) + L-lysinium(1+) <=> CO(2) + cadaverine in the intracellular. L-lysine carboxy-lyase (cadaverine-forming) (EC 4.1.1.18), encoded by NT01EI_0291 or NT01EI_0859 or NT01EI_3413. KEGG R00462.
- 2-oxoglutarate + L-phenylalanine <=> keto-phenylpyruvate + L-glutamate in the intracellular. L-Phenylalanine:2-oxoglutarate aminotransferase (EC 2.6.1.1, 2.6.1.24, 2.6.1.42, 2.6.1.5, 2.6.1.57, 2.6.1.58, 2.6.1.60, 2.6.1.7, 2.6.1.9), encoded by NT01EI_3540 or NT01EI_0513 or NT01EI_2566 or NT01EI_1357 or MetaCyc_GCMY_1340_MONOMER or MetaCyc_GCMY_3511_MONOMER. KEGG R00694.
- pyruvate + L-phenylalanine <=> keto-phenylpyruvate + L-alanine zwitterion in the intracellular. L-phenylalanine:pyruvate aminotransferase (EC 2.6.1.58), encoded by NT01EI_0513 or NT01EI_1357 or NT01EI_2566 or NT01EI_3540. KEGG R00692.

Genes: NT01EI_0291, NT01EI_0859, NT01EI_3413, NT01EI_3540, NT01EI_0513, NT01EI_2566, NT01EI_1357, MetaCyc_GCMY_1340_MONOMER, MetaCyc_GCMY_3511_MONOMER